CL_bin_12_pep (JianfengLiu1/Biohydrogen_GEMs_iMeta): Alternate Carbon Metabolism
Organism: an organism or community that the file does not name
56 reactions and 39 genes.
The model file names no subsystems; reactions are grouped by the subsystem or pathway that their identifiers have in BiGG, VMH, KEGG or MetaCyc, so a group may be only a fragment of its pathway.

1. Adenosine hydrolase (ADNUC), EC 3.2.2.1, 3.2.2.7, 3.2.2.8
   Adenosine + H2O → Adenine + D-Ribose  (cytosol)
   Genes: CL_bin_12_GM000032 or CL_bin_12_GM000527 or CL_bin_12_GM000827

2. Ribokinase (RBK), EC 2.7.1.15
   ATP + D-Ribose → ADP + H+ + Alpha-D-Ribose 5-phosphate  (cytosol)
   Genes: CL_bin_12_GM001281

3. Phosphopentomutase (PPM), EC 5.4.2.2, 5.4.2.7
   Alpha-D-Ribose 1-phosphate ⇌ Alpha-D-Ribose 5-phosphate  (cytosol)
   Genes: CL_bin_12_GM000575

4. Ribose 5-phosphate phosphatase (R5PP)
   H2O + Alpha-D-Ribose 5-phosphate → Phosphate + D-Ribose  (cytosol)
   Genes: CL_bin_12_GM000791 or CL_bin_12_GM001136

5. Alcohol dehydrogenase (methanol) (ALCD1), EC 1.1.1.244
   Methanol + NAD+ ⇌ Formaldehyde + H+ + NADH  (cytosol)
   Genes: CL_bin_12_GM000049

6. Alcohol dehydrogenase (glycerol) (ALCD19), EC 1.1.1.21, 1.1.1.72
   D-Glyceraldehyde + H+ + NADH ⇌ Glycerol + NAD+  (cytosol)
   Genes: CL_bin_12_GM000049 or CL_bin_12_GM000473 or CL_bin_12_GM000475 or CL_bin_12_GM001292

7. Glycerol dehydrogenase (GLYCDx), EC 1.1.1.6
   Glycerol + NAD+ → Dihydroxyacetone + H+ + NADH  (cytosol)
   Genes: CL_bin_12_GM000994

8. Dihydroxyacetone phosphotransferase (DHAPT), EC 2.7.1.121
   Dihydroxyacetone + Phosphoenolpyruvate → Dihydroxyacetone phosphate + Pyruvate  (cytosol)
   Genes: CL_bin_12_GM000068 and CL_bin_12_GM001262

9. Glycerol-3-phosphate dehydrogenase (NADP) (G3PD2), EC 1.1.1.94
   Glycerol 3-phosphate + NADP+ ⇌ Dihydroxyacetone phosphate + H+ + NADPH  (cytosol)
   Genes: CL_bin_12_GM000388

10. Tagatose-bisphosphate aldolase (TGBPA), EC 4.1.2.40
   D-Tagatose 1,6-biphosphate ⇌ Dihydroxyacetone phosphate + Glyceraldehyde 3-phosphate  (cytosol)

11. Glycerol kinase (GLYK), EC 2.7.1.30
   ATP + Glycerol → ADP + Glycerol 3-phosphate + H+  (cytosol)
   Genes: CL_bin_12_GM000076

12. Glycerol-3-phosphatase (G3PT), EC 3.1.3.2, 3.1.3.21
   Glycerol 3-phosphate + H2O → Glycerol + Phosphate  (cytosol)
   Genes: CL_bin_12_GM000791

13. N-acetylmannosamine 6-phosphate epimerase (AMANAPEr), EC 5.1.3.9
   N-Acetyl-D-mannosamine 6-phosphate ⇌ N-Acetyl-D-glucosamine 6-phosphate  (cytosol)

14. L-arabinose isomerase (ARAI), EC 5.3.1.4, 5.3.1.5
   L-Arabinose ⇌ L-Ribulose  (cytosol)
   Genes: CL_bin_12_GM000660

15. L-ribulokinase (L-ribulose) (RBK_L1), EC 2.7.1.16
   ATP + L-Ribulose → ADP + H+ + L-Ribulose 5-phosphate  (cytosol)
   Genes: CL_bin_12_GM000664

16. L-ribulose-phosphate 4-epimerase (RBP4E), EC 5.1.3.4
   L-Ribulose 5-phosphate ⇌ D-Xylulose 5-phosphate  (cytosol)
   Genes: CL_bin_12_GM000450 or CL_bin_12_GM000663

17. 6-phospho-beta-glucosidase (BGLA1)
   6-Phospho-beta-D-glucosyl-(1,4)-D-glucose + H2O → D-Glucose 6-phosphate + D-Glucose  (cytosol)

18. Phosphoglucomutase (PGMT), EC 5.4.2.2, 5.4.2.5, 5.4.2.8
   D-Glucose 1-phosphate ⇌ D-Glucose 6-phosphate  (cytosol)
   Genes: CL_bin_12_GM001060 or CL_bin_12_GM001285

19. Xylose isomerase (XYLI2), EC 5.3.1.5
   D-Glucose ⇌ D-Fructose  (cytosol)
   Genes: CL_bin_12_GM000507

20. Hexokinase (D-fructose:ATP) (HEX7), EC 2.7.1.1, 2.7.1.4
   ATP + D-Fructose → ADP + D-Fructose 6-phosphate + H+  (cytosol)
   Genes: CL_bin_12_GM000743

21. D-fructose 6-phosphate phosphatase (F6PP)
   D-Fructose 6-phosphate + H2O → D-Fructose + Phosphate  (cytosol)
   Genes: CL_bin_12_GM000791 or CL_bin_12_GM001136

22. Sorbitol-6-phosphate dehydrogenase (SBTPD), EC 1.1.1.140
   NAD+ + D-Sorbitol 6-phosphate ⇌ D-Fructose 6-phosphate + H+ + NADH  (cytosol)

23. Cytidine hydrolase (CYTDH), EC 3.2.2.3, 3.2.2.8
   Cytidine + H2O → Cytosine + D-Ribose  (cytosol)
   Genes: CL_bin_12_GM000032 or CL_bin_12_GM000527

24. D-fructose 1-phosphate phosphatase (F1PP)
   D-Fructose 1-phosphate + H2O → D-Fructose + Phosphate  (cytosol)
   Genes: CL_bin_12_GM000791 or CL_bin_12_GM001136

25. Beta-fructofuranosidase (FFSD), EC 3.2.1.26
   H2O + Sucrose 6-phosphate → D-Fructose + D-Glucose 6-phosphate  (cytosol)
   Genes: CL_bin_12_GM000723

26. A-galactosidase (melibiose) (GALS3), EC 3.2.1.22
   H2O + Melibiose → D-Galactose + D-Glucose  (cytosol)
   Genes: CL_bin_12_GM000028

27. Gamma-glutamyl-gamma aminobutyric acid dehydrogenase (GGGABADr), EC 1.2.1.-
   Gamma-glutamyl-gamma-butyraldehyde + H2O + NADP+ ⇌ Gamma-glutamyl-gamma aminobutyric acid + 2 H+ + NADPH  (cytosol)

28. Galactitol-1-phosphate dehydrogenase (GLTPD), EC 1.1.1.251
   Galactitol 1-phosphate + NAD+ ⇌ H+ + NADH + D-Tagatose 6-phosphate  (cytosol)
   Genes: CL_bin_12_GM000947

29. B-galactosidase (LACZ), EC 3.2.1.108, 3.2.1.23
   H2O + Lactose → D-Galactose + D-Glucose  (cytosol)
   Genes: CL_bin_12_GM000343 or CL_bin_12_GM000915

30. Lacaldehyde reductase (S-propane-1,2-diol forming) (LCARS), EC 1.1.1.77
   H+ + L-Lactaldehyde + NADH ⇌ (S)-Propane-1,2-diol + NAD+  (cytosol)
   Genes: CL_bin_12_GM000049

31. Phosphoglycolate phosphatase (PGLYCP), EC 3.1.3.18
   2-Phosphoglycolate + H2O → Glycolate + Phosphate  (cytosol)
   Genes: CL_bin_12_GM000160

32. Phosphomannomutase (PMANM), EC 5.4.2.8
   D-Mannose 1-phosphate ⇌ D-Mannose 6-phosphate  (cytosol)
   Genes: CL_bin_12_GM000385

33. Mannose 6-phosphate phosphatase (MN6PP)
   H2O + D-Mannose 6-phosphate → D-Mannose + Phosphate  (cytosol)
   Genes: CL_bin_12_GM000791 or CL_bin_12_GM001136

34. Phosphopentomutase 2 (deoxyribose) (PPM2), EC 5.4.2.7
   2-Deoxy-D-ribose 1-phosphate ⇌ 2-Deoxy-D-ribose 5-phosphate  (cytosol)
   Genes: CL_bin_12_GM000575

35. Deoxyribose-phosphate aldolase (DRPA), EC 4.1.2.4
   2-Deoxy-D-ribose 5-phosphate → Acetaldehyde + Glyceraldehyde 3-phosphate  (cytosol)
   Genes: CL_bin_12_GM000576

36. Phosphate acetyltransferase (PTA2), EC 2.3.1.222, 2.3.1.8
   Phosphate + Propanoyl-CoA → CoA + Propanoyl phosphate  (cytosol)
   Genes: CL_bin_12_GM001271

37. Propionate kinase (PPAKr), EC 2.7.2.15
   ADP + Propanoyl phosphate ⇌ ATP + Propionate (n-C3:0)  (cytosol)
   Genes: CL_bin_12_GM001003

38. Sucrose hydrolyzing enzyme (SUCR), EC 2.4.1.10, 2.4.1.4, 2.4.1.9, 3.2.1.10, 3.2.1.20, 3.2.1.26, 3.2.1.48
   H2O + Sucrose → D-Fructose + D-Glucose  (cytosol)
   Genes: CL_bin_12_GM000541 or CL_bin_12_GM000723

39. Trehalose-6-phosphate hydrolase (TRE6PH), EC 3.2.1.122, 3.2.1.93
   H2O + Alpha,alpha'-Trehalose 6-phosphate → D-Glucose 6-phosphate + D-Glucose  (cytosol)
   Genes: CL_bin_12_GM000541

40. UDPglucose 4-epimerase (UDPG4E), EC 5.1.3.2
   UDPglucose ⇌ UDPgalactose  (cytosol)
   Genes: CL_bin_12_GM000493

41. UDPglucose--hexose-1-phosphate uridylyltransferase (UGLT), EC 2.7.7.12
   Alpha-D-Galactose 1-phosphate + UDPglucose ⇌ D-Glucose 1-phosphate + UDPgalactose  (cytosol)

42. Uridine hydrolase (URIH), EC 3.2.2.3
   H2O + Uridine → D-Ribose + Uracil  (cytosol)
   Genes: CL_bin_12_GM000032 or CL_bin_12_GM000527

43. Xylose isomerase (XYLI1), EC 5.3.1.5
   D-Xylose ⇌ D-Xylulose  (cytosol)
   Genes: CL_bin_12_GM000507

44. Xylulokinase (XYLK), EC 2.7.1.17
   ATP + D-Xylulose → ADP + H+ + D-Xylulose 5-phosphate  (cytosol)
   Genes: CL_bin_12_GM000373 or CL_bin_12_GM000508

45. Glycine transaminase (GLYTA), EC 2.6.1.4, 2.6.1.44
   L-Glutamate + Glyoxylate ⇌ 2-Oxoglutarate + Glycine  (cytosol)

46. 5-dehydro-D-gluconate reductase (5DGLCNR), EC 1.1.1.69
   5-Dehydro-D-gluconate + H+ + NADPH → D-Gluconate + NADP+  (cytosol)
   Genes: CL_bin_12_GM000371

47. 5-keto-D-gluconate 5-reductase (5DKGR)
   D-Gluconate + NAD+ ⇌ 5-Dehydro-D-gluconate + H+ + NADH  (cytosol)
   Genes: CL_bin_12_GM000371

48. Amylomaltase (maltohexaose) (AMALT4), EC 2.4.1.25
   Maltose + Maltohexaose → D-Glucose + Maltoheptaose  (cytosol)

49. Maltodextrin glucosidase (maltoheptaose) (MLTG5), EC 3.2.1.20
   H2O + Maltoheptaose → D-Glucose + Maltohexaose  (cytosol)
   Genes: CL_bin_12_GM000541

50. Maltodextrin glucosidase (maltohexaose) (MLTG4), EC 3.2.1.20
   H2O + Maltohexaose → D-Glucose + Maltopentaose  (cytosol)
   Genes: CL_bin_12_GM000541

51. Maltodextrin glucosidase (maltopentaose) (MLTG3), EC 3.2.1.20, 3.2.1.74
   H2O + Maltopentaose → D-Glucose + Maltotetraose  (cytosol)
   Genes: CL_bin_12_GM000541

52. Maltodextrin glucosidase (maltotetraose) (MLTG2)
   H2O + Maltotetraose → D-Glucose + Maltotriose  (cytosol)
   Genes: CL_bin_12_GM000541

53. Maltodextrin glucosidase (maltotriose) (MLTG1), EC 3.2.1.20
   H2O + Maltotriose → D-Glucose + Maltose  (cytosol)
   Genes: CL_bin_12_GM000541

54. Maltose trehalose isomerase (MTI), EC 5.4.99.16
   Trehalose ⇌ Maltose  (cytosol)

55. Maltooligosyltrehalose synthase (maltotetraose) (MOTS1)
   Maltotetraose → Maltosyltrehalose  (cytosol)

56. Maltooligosyltrehalose trehalohydrolase (maltosyltrehalose) (MOTH1)
   H2O + Maltosyltrehalose → Maltose + Trehalose  (cytosol)

Genes: CL_bin_12_GM000371, CL_bin_12_GM000032, CL_bin_12_GM000527, CL_bin_12_GM000827, CL_bin_12_GM000049, CL_bin_12_GM000473, CL_bin_12_GM000475, CL_bin_12_GM001292, CL_bin_12_GM000660, CL_bin_12_GM000068, CL_bin_12_GM001262, CL_bin_12_GM000576, CL_bin_12_GM000791, CL_bin_12_GM001136, CL_bin_12_GM000723, CL_bin_12_GM000388, CL_bin_12_GM000028, CL_bin_12_GM000947, CL_bin_12_GM000994, CL_bin_12_GM000076, CL_bin_12_GM000743, CL_bin_12_GM000343, CL_bin_12_GM000915, CL_bin_12_GM000541, CL_bin_12_GM000160, CL_bin_12_GM001060, CL_bin_12_GM001285, CL_bin_12_GM000385, CL_bin_12_GM001003, CL_bin_12_GM000575, CL_bin_12_GM001271, CL_bin_12_GM001281, CL_bin_12_GM000664, CL_bin_12_GM000450, CL_bin_12_GM000663, CL_bin_12_GM000493, CL_bin_12_GM000507, CL_bin_12_GM000373, CL_bin_12_GM000508